One subsystem of AGORA2 Acinetobacter baumannii Naval 72, a genome-scale metabolic model of Acinetobacter baumannii Naval 72, version 2.01: 4 reactions and 2 genes.

reaction | equation | compartment | EC | gene rule | PMID
salicylate,NADH:oxygen oxidoreductase | 4-Hydroxymethylsalicylate + 2 H+ + NADH + O2 -> 4-Hydroxymethylcatechol + CO2 + H2O + NAD+ | cytosol | 1.14.13.1 | ACINNAV72_RS10345 | -
salicylate,NADH:oxygen oxidoreductase | 2 H+ + m-Cresotic acid + NADH + O2 -> 4-Methylcatechol + CO2 + H2O + NAD+ | cytosol | 1.14.13.1 | ACINNAV72_RS10345 | -
Acetyl-CoA:acetoacetyl-CoA transferase, alpha subunit (EC 2.8.3.8) | Naphthyl-2-methyl-succinic acid + Succinyl-CoA <-> Naphthyl-2-methyl-succinyl-CoA + Succinate | cytosol | 2.8.3.- | unknown gene and ACINNAV72_RS05840 | -
salicylate,NADH:oxygen oxidoreductase | 3-Methylsalicylate + 2 H+ + NADH + O2 -> 3-Methylcatechol + CO2 + H2O + NAD+ | cytosol | 1.14.13.1 | ACINNAV72_RS10345 | -

Subsystem: Naphthalene degradation